Heme synthesis in Campylobacter jejuni subsp jejuni xy259
Subsystem of AGORA2 Campylobacter jejuni subsp jejuni xy259, a genome-scale metabolic model of Campylobacter jejuni subsp jejuni xy259, version 2.01. It holds 8 reactions and 8 genes.

- Fe2+ + Protoporphyrin => 2 H+ + Protoheme in the cytosol. Ferrochelatase, Cytosol, encoded by CJMHH1_RS02090.
- L-Glutamate 1-semialdehyde <=> 5-Amino-4-oxopentanoate in the cytosol. glutamate-1-semialdehyde aminotransferase (EC 5.4.3.8), encoded by CJMHH1_RS03575.
- 2 5-Amino-4-oxopentanoate => 2 H2O + H+ + Porphobilinogen in the cytosol. Porphobilinogen Synthase (EC 4.2.1.24), encoded by CJMHH1_RS05390.
- H2O + 4 Porphobilinogen => Hydroxymethylbilane + 4 Ammonium in the cytosol. Hydroxymethylbilane Synthase (EC 2.5.1.61, 4.3.1.8), encoded by CJMHH1_RS01885.
- Hydroxymethylbilane => H2O + Uroporphyrinogen III in the cytosol. Uroporphyrinogen-Iii Synthase (EC 4.2.1.75), encoded by WP_002864257.1 or CJMHH1_RS06160.
- 4 H+ + Uroporphyrinogen III => 4 CO2 + Coproporphyrinogen III in the cytosol. Uroporphyrinogen Decarboxylase (Uroporphyrinogen Iii) (EC 4.1.1.37), encoded by CJMHH1_RS08650.
- Coproporphyrinogen III + 2 H+ + O2 => 2 CO2 + 2 H2O + Protoporphyrinogen IX in the cytosol. Coproporphyrinogen Oxidase (O2 Required) (EC 1.3.3.3), encoded by CJMHH1_RS01690.
- UroporphyrinogenI + 4 H+ => 4 CO2 + Coproporphyrinogen I in the cytosol. uroporphyrinogen decarboxylase (uroporphyrinogen I) (EC 4.1.1.37), encoded by CJMHH1_RS08650.